Path2Models BMID000000141703: Aminobenzoate degradation
Organism: Rickettsia prowazekii str. Katsinyian
1 reaction and 1 gene.
The model assigns no subsystems; reactions are grouped by the KEGG pathway of their KEGG reaction, so a group may be only a fragment of its pathway. Arrows are two-way because the pipeline did not curate directions.

1. (S)-3-Hydroxybutanoyl-CoA hydro-lyase (MNXR1863_i), EC 4.2.1.-, 4.2.1.116, 4.2.1.17, 4.2.1.55
   H2O + crotonoyl-CoA(4-) ⇌ (S)-3-hydroxybutanoyl-CoA(4-)  (intracellular)
   Genes: M9Y_02685